gln_o2 (SBRG/MetPath): Glycine and Serine Metabolism
Organism: Escherichia coli str. K-12 substr. MG1655
14 reactions and 15 genes.

- NADP+ + D-Serine <=> 2-Aminomalonate semialdehyde + H+ + NADPH in the cytosol. D-serine dehydrogenase, encoded by ydfG [b1539].
- NADP+ + L-Serine <=> 2-Aminomalonate semialdehyde + H+ + NADPH in the cytosol. L-serine dehydrogenase (EC 1.1.1.276), encoded by ydfG [b1539].
- ATP + (R)-Glycerate => D-Glycerate 2-phosphate + ADP + H+ in the cytosol. Glycerate kinase (EC 2.7.1.165, 2.7.1.31), encoded by garK [b3124].
- N-Methyltryptophan + H2O + O2 => Formaldehyde + Hydrogen peroxide + L-Tryptophan in the cytosol. N-methyltryptophan oxidase (EC 1.5.3.2), encoded by solA [b1059].
- 3-Phospho-D-glycerate + NAD+ => 3-Phosphohydroxypyruvate + H+ + NADH in the cytosol. Phosphoglycerate dehydrogenase (EC 1.1.1.95), encoded by serA [b2913].
- 3-Phosphohydroxypyruvate + L-Glutamate => 2-Oxoglutarate + O-Phospho-L-serine in the cytosol. Phosphoserine transaminase (EC 2.6.1.52), encoded by serC [b0907].
- H2O + O-Phospho-L-serine => Phosphate + L-Serine in the cytosol. Phosphoserine phosphatase (L-serine) (EC 3.1.3.3), encoded by serB [b4388].
- L-Serine + 5,6,7,8-Tetrahydrofolate <=> Glycine + H2O + 5,10-Methylenetetrahydrofolate in the cytosol. Glycine hydroxymethyltransferase, reversible (EC 2.1.2.1), encoded by glyA [b2551].
- Acetyl-CoA + Glycine <=> L-2-Amino-3-oxobutanoate + CoA in the cytosol. Glycine C-acetyltransferase (EC 2.3.1.29, 2.3.1.37), encoded by kbl [b3617].
- L-Serine => Ammonium + Pyruvate in the cytosol. L-serine deaminase (EC 4.3.1.15, 4.3.1.17, 4.3.1.19), encoded by tdcG [b4471] or sdaA [b1814] or sdaB [b2797] or tnaA [b3708].
- H2O + O-Phospho-L-serine => Phosphate + L-Serine in the periplasm. Phospho-L-serine phosphatase (periplasmic) (EC 3.1.3.3), encoded by aphA [b4055].
- H2O + O2 + Sarcosine => Formaldehyde + Glycine + Hydrogen peroxide in the cytosol. Sarcosine oxidase (EC 1.5.3.1), encoded by solA [b1059].
- D-Serine => Ammonium + Pyruvate in the cytosol. D-serine deaminase (EC 4.3.1.18), encoded by dsdA [b2366].
- NAD+ + L-Threonine => L-2-Amino-3-oxobutanoate + H+ + NADH in the cytosol. L-threonine dehydrogenase (EC 1.1.1.103), encoded by tdh [b3616].

Genes: ydfG, glyA, kbl, garK, solA, serA, serC, serB, aphA, dsdA, tdcG, sdaA, sdaB, tnaA, tdh